28188.26 (emmamglass/PATHGENN): Phenylalanine metabolism
Organism: Capnocytophaga canimorsus
9 reactions and 13 genes.
The model file names no subsystems; reactions are grouped by the subsystem or pathway that their identifiers have in BiGG, VMH, KEGG or MetaCyc, so a group may be only a fragment of its pathway.
The model names genes by KEGG entries, such as ccyn:CGC48_08310. These are probably homologs, not this organism's own genes.

1. Caffeoyl-CoA O-methyltransferase (rxn33688_c), EC 2.1.1.104
   Caffeoyl-CoA + S-Adenosyl-L-methionine <-> Feruloyl-CoA + S-Adenosyl-homocysteine + H+  (cytosol)
   Genes: ccyn:CGC48_08310

2. Phenylalanine Transaminase (rxn38254_c), EC 2.6.1.1, 2.6.1.5, 2.6.1.57
   Phenylpyruvate + L-Glutamate <-> L-Phenylalanine + 2-Oxoglutarate  (cytosol)
   Genes: capq:CGC52_03820 or pmut:DPM13_18890 or mdv:C5Q96_00430 or ccm:Ccan_18440 or ccm:Ccan_13360

3. 2-phenylacetamide amidohydrolase (rxn32389_c), EC 3.5.1.4
   2-Phenylacetamide + H2O + H+ <-> NH3 + PACT  (cytosol)
   Genes: lagg:B0E33_10030

4. Phenylacetate-Coa Ligase (rxn30045_c), EC 6.2.1.30
   PACT + ATP + CoA -> PPi + AMP + 2 H+ + Phenylacetyl-CoA  (cytosol)
   Genes: dba:Dbac_1405 or dalk:DSCA_28400

5. phenylacetyl-CoA:quinone oxidoreductase (rxn04999_c), EC 1.17.5.1
   2 Chinone + Phenylacetyl-CoA + H2O <-> Phenylglyoxylyl-CoA + 2 Quinol  (cytosol)
   Genes: azd:CDA09_15505

6. phenylglyoxylyl-CoA hydrolase (rxn05047_c), EC 3.1.2.25
   H2O + Phenylglyoxylyl-CoA -> CoA + Benzoylformate + H+  (cytosol)
   Genes: azd:CDA09_15505

7. Phenylacetyl-Coa:Oxygen Oxidoreductase (1,2-Epoxidizing) (rxn16679_c), EC 1.14.13.149
   NADPH + O2 + H+ + Phenylacetyl-CoA -> 2-(1,2-Epoxy-1,2-dihydrophenyl)acetyl-CoA + H2O + NADP  (cytosol)
   Genes: psyo:PB01_19150 or ccm:Ccan_11070

8. 2-hydroxy-6-ketononotrienedioate hydrolase (rxn04604_c), EC 3.7.1.-, 3.7.1.14
   2-Hydroxy-6-ketononatrienedioate + H2O -> Oxopent-4-enoate + H+ + Fumarate  (cytosol)
   Genes: asl:Aeqsu_1870

9. 2-Hydroxy-6-Oxonona-2,4-Diene-1,9-Dioate Succinylhydrolase (rxn01895_c), EC 3.7.1.-, 3.7.1.14
   2-Hydroxy-6-oxonona-2,4-diene-1,9-dioate + H2O -> Succinate + H+ + Oxopent-4-enoate  (cytosol)
   Genes: asl:Aeqsu_1870